Pentose phosphate pathway in Lacticaseibacillus casei 32G
Subsystem of Lactobacillus casei 32G (Tjmoutinho/Lactobacillus), a genome-scale metabolic model of Lacticaseibacillus casei 32G. It holds 18 reactions and 27 genes.
The model file names no subsystems; reactions are grouped by the subsystem or pathway that their identifiers have in BiGG, VMH, KEGG or MetaCyc, so a group may be only a fragment of its pathway.

- NAD + beta-D-Glucose ⇌ NADH + H+ + Gluconolactone in the cytosol. beta-D-Glucose:NAD+ 1-oxoreductase (EC 1.1.1.118, 1.1.1.47), encoded by 1051652_._3_._peg_._2386 or 1051652_._3_._peg_._2386.
- NADP + beta-D-Glucose ⇌ NADPH + H+ + Gluconolactone in the cytosol. beta-D-Glucose:NADP+ 1-oxoreductase (EC 1.1.1.119, 1.1.1.47), encoded by 1051652_._3_._peg_._2386 or 1051652_._3_._peg_._2386.
- ATP + D-Ribose ⇌ ADP + H+ + ribose-5-phosphate in the cytosol. ATP:D-ribose 5-phosphotransferase (EC 2.7.1.15), encoded by 1051652_._3_._peg_._438.
- ATP + ribose-5-phosphate ⇌ AMP + H+ + PRPP in the cytosol. ATP:D-ribose-5-phosphate diphosphotransferase (EC 2.7.6.1), encoded by 1051652_._3_._peg_._2764 or 1051652_._3_._peg_._3199.
- Ribose 1-phosphate ⇌ ribose-5-phosphate in the cytosol. D-Ribose 1,5-phosphomutase (EC 5.4.2.2, 5.4.2.7), encoded by 1051652_._3_._peg_._388 or (1051652_._3_._peg_._1070 or 1051652_._3_._peg_._3063 or 1051652_._3_._peg_._488).
- ATP + 2-keto-3-deoxygluconate ⇌ ADP + H+ + 2-Keto-3-deoxy-6-phosphogluconate in the cytosol. ATP:2-dehydro-3-deoxy-D-gluconate 6-phosphotransferase (EC 2.7.1.178, 2.7.1.45), encoded by 1051652_._3_._peg_._429 or 1051652_._3_._peg_._764.
- 2-Keto-3-deoxy-6-phosphogluconate ⇌ Pyruvate + Glyceraldehyde3-phosphate in the cytosol. 2-dehydro-3-deoxy-D-gluconate-6-phosphate D-glyceraldehyde-3-phosphate-lyase (EC 4.1.2.-, 4.1.2.14), encoded by (1051652_._3_._peg_._2916 or 1051652_._3_._peg_._83) and (1051652_._3_._peg_._2916 or 1051652_._3_._peg_._83).
- Glyceraldehyde3-phosphate + Sedoheptulose7-phosphate ⇌ D-fructose-6-phosphate + D-Erythrose4-phosphate in the cytosol. sedoheptulose-7-phosphate:D-glyceraldehyde-3-phosphate glyceronetransferase (EC 2.2.1.2), encoded by 1051652_._3_._peg_._2927 or 1051652_._3_._peg_._478.
- deoxyribose-5-phosphate ⇌ Acetaldehyde + Glyceraldehyde3-phosphate in the cytosol. 2-deoxy-D-ribose-5-phosphate acetaldehyde-lyase (D-glyceraldehyde-3-phosphate-forming) (EC 4.1.2.4), encoded by 1051652_._3_._peg_._24 or 1051652_._3_._peg_._387.
- ATP + Glycerate ⇌ ADP + H+ + 2-Phospho-D-glycerate in the cytosol. ATP:(R)-glycerate 2-phosphotransferase (EC 2.7.1.-, 2.7.1.165, 2.7.1.31), encoded by 1051652_._3_._peg_._672.
- deoxyribose-1-phosphate ⇌ deoxyribose-5-phosphate in the cytosol. 2-Deoxy-D-ribose 1-phosphate 1,5-phosphomutase (EC 5.4.2.7), encoded by 1051652_._3_._peg_._388.
- ADP + H+ + deoxyribose-5-phosphate ⇌ ATP + Thyminose in the cytosol. Deoxyribokinase (EC 2.7.1.15), encoded by 1051652_._3_._peg_._438.
- ATP + GLCN ⇌ ADP + H+ + 6-Phospho-D-gluconate in the cytosol. ATP:D-Gluconate 6-phosphotransferase (EC 2.7.1.12), encoded by 1051652_._3_._peg_._262 or 1051652_._3_._peg_._262.
- NADP + 6-Phospho-D-gluconate → NADPH + CO2 + D-Ribulose5-phosphate in the cytosol. 6-Phospho-D-gluconate:NADP+ 2-oxidoreductase (decarboxylating) (EC 1.1.1.351, 1.1.1.44), encoded by 1051652_._3_._peg_._1937 or 1051652_._3_._peg_._261.
- D-Ribulose5-phosphate ⇌ D-Xylulose5-phosphate in the cytosol. D-Ribulose-5-phosphate 3-epimerase (EC 5.1.3.1), encoded by (1051652_._3_._peg_._1871 or 1051652_._3_._peg_._2949) or 1051652_._3_._peg_._2137.
- Phosphate + D-Xylulose5-phosphate → H2O + Glyceraldehyde3-phosphate + Acetylphosphate in the cytosol. D-Xylulose 5-phosphate D-glyceraldehyde-3-phosphate-lyase (adding phosphate; acetyl-phosphate-forming) (EC 4.1.2.22, 4.1.2.9), encoded by 1051652_._3_._peg_._195 or 1051652_._3_._peg_._2957.
- NADP + beta-D-Glucose 6-phosphate ⇌ NADPH + H+ + 6-phospho-D-glucono-1-5-lactone in the cytosol. beta-D-Glucose-6-phosphate:NADP+ 1-oxoreductase (EC 1.1.1.49), encoded by 1051652_._3_._peg_._877.
- H2O + 6-phospho-D-glucono-1-5-lactone → H+ + 6-Phospho-D-gluconate in the cytosol. 6-Phospho-D-glucono-1,5-lactone lactonohydrolase (EC 3.1.1.31), encoded by 1051652_._3_._peg_._984.